One subsystem of Escherichia_coli_MODEL (pavan-kumar-s/community_modelling), a genome-scale metabolic model of Escherichia coli: 6 reactions and 6 genes.
The model file names no subsystems; reactions are grouped by the subsystem or pathway that their identifiers have in BiGG, VMH, KEGG or MetaCyc, so a group may be only a fragment of its pathway.

1. adenylyltransferase and sulfurtransferase MOCS3, EC 2.7.7.80
   PPi + Carboxyadenylated-MPT-synthases → ATP + MPT-Synthases  (cytosol)
   Genes: Escherichia_coli.CDS.4498

2. thiocarboxylated molybdopterin synthase:cyclic pyranopterin monophosphate sulfurtransferase, EC 2.8.1.12
   Molybdopterin + 2 MPT-Synthases → H2O + 8-amino-2,12,12-trihydroxy-4,4a,5a,6,9,10,11,11a,12,12a-decahydro-[1,3,2]dioxaphosphinino[4',5':5,6]pyrano[3,2-g]pteridine 2-oxide + 2 Thiocarboxylated-MPT-synthases  (cytosol)
   Genes: Escherichia_coli.CDS.4457

3. rxn45996_c0, EC 4.6.1.17
   H2O + (8S)-3',8-cyclo-7,8-dihydroguanosine 5'-triphosphate ⇌ PPi + 8-amino-2,12,12-trihydroxy-4,4a,5a,6,9,10,11,11a,12,12a-decahydro-[1,3,2]dioxaphosphinino[4',5':5,6]pyrano[3,2-g]pteridine 2-oxide  (cytosol)
   Genes: Escherichia_coli.CDS.4455
   Rhea 49581; MetaNetX MNXR121181

4. rxn45425_c0, EC 4.1.99.22
   S-Adenosyl-L-methionine + GTP + A(H2) ⇌ L-Methionine + H+ + 5'-Deoxyadenosine + an oxidized electron carrier + (8S)-3',8-cyclo-7,8-dihydroguanosine 5'-triphosphate  (cytosol)
   Genes: Escherichia_coli.CDS.4453
   Rhea 49577, 26378; MetaNetX MNXR122271

5. ATP:molybdopterin adenylyltransferase, EC 2.7.7.75
   ATP + Molybdopterin ⇌ PPi + 5'-O-{[({[(5aR,8R,9aR)-2-amino-4-oxo-6-sulfanyl-7-sulfido-3,5,5a,8,9a,10-hexahydro-4H-pyrano[3,2-g]pteridin-8-yl]methoxy}phosphinato)oxy]phosphinato}adenosine  (cytosol)
   Genes: Escherichia_coli.CDS.3145
   Rhea 31332; KEGG R09726; MetaNetX MNXR101730

6. adenylyl-molybdopterin:molybdate molybdate transferase (AMP-forming), EC 2.10.1.1
   H+ + Molybdate + 5'-O-{[({[(5aR,8R,9aR)-2-amino-4-oxo-6-sulfanyl-7-sulfido-3,5,5a,8,9a,10-hexahydro-4H-pyrano[3,2-g]pteridin-8-yl]methoxy}phosphinato)oxy]phosphinato}adenosine → H2O + AMP + Mo-molybdopterin  (cytosol)
   Genes: Escherichia_coli.CDS.4499
   Rhea 35048, 35050; KEGG R09735; MetaNetX MNXR139727

Subsystem: molybdenum cofactor biosynthesis